AGORA2 Escherichia coli TA007: Plant polysaccharide degradation
Organism: Escherichia coli TA007
4 reactions and 3 genes.

reaction | equation | compartment | EC | gene rule | PMID
STYSGH: a-galactosidase (stachyose) | H2O + Stachyose <-> D-Galactose + Raffinose | cytosol | 3.2.1.22 | ERHG_RS05950 or ERHG_RS04765 | -
RAFGH: Raffinose galactohydrolase | H2O + Raffinose -> D-Galactose + Sucrose | cytosol | 3.2.1.22 | ERHG_RS05950 or ERHG_RS04765 | -
RAFH: raffinose hydrolyzing enzyme | H2O + Raffinose -> D-Fructose + Melibiose | cytosol | 3.2.1.26 | ERHG_RS05940 | -
GALS3: a-galactosidase (melibiose) | H2O + Melibiose -> D-Galactose + D-glucose | cytosol | 3.2.1.22 | ERHG_RS05950 or ERHG_RS04765 | -